38284.26 (emmamglass/ProbioticsAndWomensHealth): Porphyrin and chlorophyll metabolism
Organism: Corynebacterium accolens
23 reactions and 31 genes.
The model file names no subsystems; reactions are grouped by the subsystem or pathway that their identifiers have in BiGG, VMH, KEGG or MetaCyc, so a group may be only a fragment of its pathway.
Identifiers like tai:Taci_0051 are KEGG genes, often of other species, which seem to stand in for this genome's matching genes.

reaction | equation | compartment | EC | gene rule | PMID
S-Adenosyl-L-Methionine:1-Precorrin-6Y C5,15-Methyltransferase (C-12-Decarboxylating) | Precorrin 6B + 2 S-Adenosyl-L-methionine <-> Precorrin 8 + CO2 + 2 S-Adenosyl-homocysteine + 2 H+ | cytosol | 2.1.1.132 | tai:Taci_0051 | -
S-Adenosyl-L-Methionine:Cobalt-Precorrin-5B (C1)-Methyltransferase | Cobalt-precorrin 5B + S-Adenosyl-L-methionine <-> Cobalt-precorrin 6 + S-Adenosyl-homocysteine + H+ | cytosol | 2.1.1.195 | pth:PTH_0951 or fpa:FPR_29210 or fpr:FP2_02770 or fpra:CG447_11805 | -
Uroporphyrinogen Methyltransferase | 2 S-Adenosyl-L-methionine + UroporphyrinogenIII <-> Precorrin 2 + 2 S-Adenosyl-homocysteine + H+ | cytosol | 2.1.1.107 | cfc:CFLV_01785 or klw:DA718_05900 or ccj:UL81_03110 | -
Precorrin 5 <=> Precorrin 6X | Precorrin 5 + H2O + S-Adenosyl-L-methionine <-> Precorrin 6A + S-Adenosyl-homocysteine + Acetate + 2 H+ | cytosol | 2.1.1.152 | mbry:B1812_16085 | -
S-Adenosyl-L-methionine:uroporphyrin-III C-methyltransferase | NAD + Precorrin 2 <-> NADH + 2 H+ + Sirohydrochlorin | cytosol | 1.3.1.76 | klw:DA718_05900 | -
Anaerobic Cobalt Chelatase | Co2+ + Sirohydrochlorin <-> Cobalt-precorrin 2 + 2 H+ | cytosol | 4.99.1.3 | kal:KALB_1452 or cted:CTEST_12150 | -
Sirohydrochlorin Ferrochelatase | Sirohydrochlorin + Fe2+ <-> Siroheme + 2 H+ | cytosol | 4.99.1.4 | klw:DA718_05900 | -
RXN-10642 | UroporphyrinogenI + 4 H+ -> CoproporphyrinogenI + 4 CO2 | cytosol | 4.1.1.37 | csp:WM42_1052 | -
Ferroxidase, Iron Ii:Oxygen Oxidoreductase | 4 Fe2+ + O2 + 4 H+ <-> 4 fe3 + 2 H2O | cytosol | 1.16.3.1 | mphl:MPHLCCUG_00177 or ckp:ckrop_1938 | -
adenosylcobyric acid synthase (glutamine-hydrolysing) | Adenosyl cobyrinate diamide + 4 H2O + 4 ATP + 4 L-Glutamine <-> Adenosylcobyric acid + 4 ADP + 4 Phosphate + 4 L-Glutamate + 4 H+ | cytosol | 6.3.5.10 | gao:A2G06_14075 | -
(S)-4-Amino-5-oxopentanoate 4,5-aminomutase | L-Glutamate1-semialdehyde <-> 5-Aminolevulinate | cytosol | 5.4.3.8 | csx:CSING_01815 | -
5-Aminolevulinate hydro-lyase(adding 5-aminolevulinate and | 2 5-Aminolevulinate -> 2 H2O + H+ + Porphobilinogen | cytosol | 4.2.1.24 | cstr:CBE89_12060 | -
(4-[2-carboxyethyl]-3-[carboxymethyl]pyrrol-2-yl)methyltransferase (hydrolysing) | 4 Porphobilinogen + H2O -> Hydroxymethylbilane + 4 NH3 | cytosol | 2.5.1.61, 4.3.1.8 | cfc:CFLV_01780 | -
Hydroxymethylbilane hydro-lyase(cyclizing) | Hydroxymethylbilane <-> H2O + UroporphyrinogenIII | cytosol | 4.2.1.75 | cfc:CFLV_01785 | -
Uroporphyrinogen Iii Decarboxylase | UroporphyrinogenIII + 4 H+ -> CoproporphyrinogenIII + 4 CO2 | cytosol | 4.1.1.37 | csp:WM42_1052 | -
Coproporphyrinogen-Iii:S-Adenosyl-L-Methionine Oxidoreductase(Decarboxylating) | 2 S-Adenosyl-L-methionine + CoproporphyrinogenIII <-> ProtoporphyrinogenIX + 2 CO2 + 2 L-Methionine + 2 5'-Deoxyadenosine | cytosol | 1.3.98.3, 1.3.99.22 | sti:Sthe_2394 | -
Protoporphyrinogen Oxidase (Ppox) | 3 O2 + 2 ProtoporphyrinogenIX <-> 6 H2O + 2 Protoporphyrin | cytosol | 1.3.3.4 | lxx:Lxx01060 or csp:WM42_1051 | -
FCLT | Protoporphyrin + Fe2+ <-> Heme + 2 H+ | cytosol | 4.99.1.1 | acij:JS278_00702 or csp:WM42_0116 | -
Heme O Biosynthesis | H2O + Heme + Farnesyldiphosphate <-> hemeO + PPi + H+ | cytosol | 2.5.1.- | cmin:NCTC10288_01316 | -
Magnesium-protoporphyrin IX chelatase | Mg + H2O + ATP + Protoporphyrin <-> Mg-protoporphyrin IX + ADP + Phosphate + 3 H+ | cytosol | 6.6.1.1 | syw:SYNW0213 | -
CobT | Dimethylbenzimidazole + Nicotinate ribonucleotide <-> H+ + Niacin + alpha-Ribazole 5'-phosphate | cytosol | 2.4.2.21 | bpl:BURPS1106A_1037 or csp:WM42_2245 or bpsa:BBU_1201 | -
alpha-ribazole 5-phosphate phosphatase | alpha-Ribazole 5'-phosphate + H2O -> alpha-Ribazole + Phosphate | cytosol | 3.1.3.73 | chm:B842_09165 or aer:AERYTH_11120 | -
precorrin-3A,NADH:oxygen oxidoreductase (20-hydroxylating) | Precorrin 3A + NADH + O2 + 2 H+ <-> Precorrin 3B + H2O + NAD | cytosol | 1.14.13.83 | cstr:CBE89_07150 | -

Genes: tai:Taci_0051, cfc:CFLV_01780, cstr:CBE89_12060, csp:WM42_1052, pth:PTH_0951, fpa:FPR_29210, fpr:FP2_02770, fpra:CG447_11805, kal:KALB_1452, cted:CTEST_12150, mphl:MPHLCCUG_00177, ckp:ckrop_1938, cfc:CFLV_01785, klw:DA718_05900, ccj:UL81_03110, gao:A2G06_14075, sti:Sthe_2394, acij:JS278_00702, csp:WM42_0116, chm:B842_09165, aer:AERYTH_11120, lxx:Lxx01060, csp:WM42_1051, csx:CSING_01815, bpl:BURPS1106A_1037, csp:WM42_2245, bpsa:BBU_1201, mbry:B1812_16085, syw:SYNW0213, cmin:NCTC10288_01316, cstr:CBE89_07150